Methane metabolism in Helicobacter pylori Shi417
Subsystem of 1163739.3 (emmamglass/PATHGENN), a genome-scale metabolic model of Helicobacter pylori Shi417. It holds 5 reactions and 5 genes.
The model file names no subsystems; reactions are grouped by the subsystem or pathway that their identifiers have in BiGG, VMH, KEGG or MetaCyc, so a group may be only a fragment of its pathway.
Identifiers like mvo:Mvol_0588 are KEGG genes, often of other species, which seem to stand in for this genome's matching genes.

reaction | equation | compartment | EC | gene rule | PMID
Hydrogen:Coenzyme F420 Oxidoreductase | Coenzyme F420 + H+ + H2 <=> Reduced coenzyme F420 | cytosol | 1.12.98.1 | mvo:Mvol_0588 | -
Fructose-Bisphosphate Aldolase, Putative | Glycerone-phosphate + Glyceraldehyde3-phosphate <=> D-fructose-1,6-bisphosphate | cytosol | 4.1.2.13 | hhq:HPSH169_00855 | -
Fructose-1,6-Bisphosphatase, Putative / D-Fructose-1,6-Bisphosphate 1-Phosphohydrolase, Putative / Fbpase, Putative | D-fructose-1,6-bisphosphate + H2O <=> D-fructose-6-phosphate + Phosphate | cytosol | 3.1.3.11 | hhq:HPSH169_07675 | -
5,10-methylenetetrahydromethanopterin:glycine hydroxymethyltransferase | H4MPT + L-Serine <=> 5,10-Methylenetetrahydromethanopterin + H2O + Glycine | cytosol | 2.1.2.-, 2.1.2.1 | hhp:HPSH112_00900 | -
Formate dehydrogenase (NADP+) | NADP + Formate => NADPH + CO2 | cytosol | 1.17.1.10, 1.2.1.43 | geb:GM18_3695 | -

Genes: hhq:HPSH169_07675, mvo:Mvol_0588, hhq:HPSH169_00855, hhp:HPSH112_00900, geb:GM18_3695